Path2Models BMID000000142459: Nitrotoluene degradation
Organism: Octadecabacter arcticus 238
1 reaction and 8 genes.
The model assigns no subsystems; reactions are grouped by the KEGG pathway of their KEGG reaction, so a group may be only a fragment of its pathway. Arrows are two-way because the pipeline did not curate directions.

reaction | equation | compartment | EC | gene rule | PMID
R08034 | 2,4-Diamino-6-nitrotoluene <-> 2,4-Diamino-6-hydroxylaminotoluene | intracellular | 1.12.7.2, 1.12.99.6, 1.2.7.1, 1.2.7.4, 1.2.99.2, 2.1.1.245 | OA238_c08220 or OA238_c08230 or OA238_c17750 or OA238_c17760 or OA238_c20670 or OA238_c20690 or OA238_c42720 or OA238_c42730 | -

Genes: OA238_c08220, OA238_c08230, OA238_c17750, OA238_c17760, OA238_c20670, OA238_c20690, OA238_c42720, OA238_c42730